Cardiolipin Biosynthesis CL(i-15:0/i-17:0/i-21:0/a-25:0) (PW478292)

Organism: Homo sapiens
Category: Metabolic

Description
Cardiolipin (CL) is an important component of the inner mitochondrial membrane where it constitutes about 20% of the total lipid composition. It is essential for the optimal function of numerous enzymes that are involved in mitochondrial energy metabolism (Wikipedia). Cardiolipin biosynthesis occurs mainly in the mitochondria, but there also exists an alternative synthesis route for CDP-diacylglycerol that takes place in the endoplasmic reticulum. This second route may supplement this pathway. All membrane-localized enzymes are coloured dark green in the image. First, dihydroxyacetone phosphate (or glycerone phosphate) from glycolysis is used by the cytosolic enzyme glycerol-3-phosphate dehydrogenase [NAD(+)] to synthesize sn-glycerol 3-phosphate. Second, the mitochondrial outer membrane enzyme glycerol-3-phosphate acyltransferase esterifies an acyl-group to the sn-1 position of sn-glycerol 3-phosphate to form 1-acyl-sn-glycerol 3-phosphate (lysophosphatidic acid or LPA). Third, the enzyme 1-acyl-sn-glycerol-3-phosphate acyltransferase converts LPA into phosphatidic acid (PA or 1,2-diacyl-sn-glycerol 3-phosphate) by esterifying an acyl-group to the sn-2 position of the glycerol backbone. PA is then transferred to the inner mitochondrial membrane to continue cardiolipin synthesis. Fourth, magnesium-dependent phosphatidate cytidylyltransferase catalyzes the conversion of PA into CDP-diacylglycerol. Fifth, CDP-diacylglycerol--glycerol-3-phosphate 3-phosphatidyltransferase synthesizes phosphatidylglycerophosphate (PGP). Sixth, phosphatidylglycerophosphatase and protein-tyrosine phosphatase dephosphorylates PGP to form phosphatidylglycerol (PG). Last, cardiolipin synthase catalyzes the synthesis of cardiolipin by transferring a phosphatidyl group from a second CDP-diacylglycerol to PG. It requires a divalent metal cation cofactor.

Reactions among these elements
1. Dihydroxyacetone phosphate + NADH => Glycerol 3-phosphate + NAD; enzyme: Glycerol-3-phosphate dehydrogenase [NAD(+)], cytoplasmic (GPD1)
2. Isopentadecanoyl-CoA + Glycerol 3-phosphate => Coenzyme A + LysoPA(i-15:0/0:0); enzyme: Glycerol-3-phosphate acyltransferase

Proteins
Glycerol-3-phosphate dehydrogenase [NAD(+)], cytoplasmic (GPD1, P21695); 1-Acyl-sn-glycerol-3-phosphate acyltransferase epsilon (AGPAT5, Q9NUQ2); Phosphatidate cytidylyltransferase 2 (CDS2, O95674); CDP-diacylglycerol--glycerol-3-phosphate 3-phosphatidyltransferase, mitochondrial (PGS1, Q32NB8); Phosphatidylglycerophosphatase and protein-tyrosine phosphatase 1 (PTPMT1, Q8WUK0); Cardiolipin synthase (CRLS1, Q9UJA2); Glycerol-3-phosphate acyltransferase

Genes in the diagram
GPAM

Metabolites
CDP-DG(i-15:0/i-17:0); CDP-DG(i-21:0/a-25:0); Coenzyme A; Cytidine monophosphate; Cytidine triphosphate; Dihydroxyacetone phosphate; Glycerol 3-phosphate; Hydrogen Ion; Isoheptadecanoyl-CoA; Isopentadecanoyl-CoA; LysoPA(i-15:0/0:0); NAD; NADH; PA(i-15:0/i-17:0); PG(16:0/16:0); Phosphate; Pyrophosphate; Water

References
PMID 16678169, PMID 21173190, PMID 22409430, PMID 16460752